Path2Models BMID000000140703: Reactions with no subsystem (part 4 of 7)
Organism: Rhodopseudomonas palustris (strain HaA2)
830 reactions and 697 genes.

346. MNXR61647_i, EC 3.1.21.7
   H2O + DNA <=> a 5'-phospho terminated DNA + a 3'-hydroxy terminated DNA  (intracellular)
   Genes: MetaCyc_GHF1_1299_MONOMER

347. Deoxynucleoside triphosphate:DNA deoxynucleotidyltransferase (MNXR59141_i), EC 2.7.7.31, 2.7.7.49, 2.7.7.7
   2'-deoxyribonucleoside triphosphate + DNA <=> diphosphate(3-) + DNA  (intracellular)
   Genes: MetaCyc_GHF1_393_MONOMER or MetaCyc_GHF1_2513_MONOMER or MetaCyc_GHF1_2_MONOMER or MetaCyc_GHF1_404_MONOMER or MetaCyc_GHF1_680_MONOMER or MetaCyc_GHF1_862_MONOMER or MetaCyc_GHF1_2441_MONOMER or MetaCyc_GHF1_2635_MONOMER or MetaCyc_GHF1_2715_MONOMER or MetaCyc_GHF1_3607_MONOMER

348. MNXR61938_i, EC 6.5.1.2
   DNA + NAD(+) + (deoxynucleotides)(m) <=> AMP + beta-nicotinamide D-ribonucleotide + (deoxynucleotides)(m)  (intracellular)
   Genes: MetaCyc_GHF1_2030_MONOMER

349. MNXR61937_i, EC 6.5.1.1
   diphosphate(3-) + AMP + deoxyribonucleotide <=> deoxyribonucleotide + ATP + (deoxynucleotides)(m)  (intracellular)
   Genes: MetaCyc_GHF1_1896_MONOMER or MetaCyc_GHF1_4676_MONOMER

350. MNXR63715_i, EC 2.5.1.39
   4-hydroxybenzoate + all-trans-Heptaprenyl diphosphate <=> diphosphate(3-) + 3-heptaprenyl-4-hydroxybenzoate  (intracellular)
   Genes: MetaCyc_GHF1_1869_MONOMER

351. MNXR56197_i, EC 2.5.1.39
   H(+) + diphosphate(3-) + 3-decaprenyl-4-hydroxybenzoate <=> 4-hydroxybenzoate + all-trans-decaprenyl diphosphate  (intracellular)
   Genes: MetaCyc_GHF1_1869_MONOMER

352. MNXR21421_i, EC 2.5.1.39
   4-hydroxybenzoate + a polyisoprenyl diphosphate <=> diphosphate(3-) + a 4-hydroxy-3-polyprenylbenzoate  (intracellular)
   Genes: MetaCyc_GHF1_1869_MONOMER

353. MNXR62670_i, EC 6.2.1.3
   2 H(+) + 3-oxocholest-4-en-26-oate + CoA + ATP <=> diphosphate(3-) + AMP + 3-oxocholest-4-en-26-oyl-CoA  (intracellular)
   Genes: MetaCyc_GHF1_1706_MONOMER or MetaCyc_GHF1_3641_MONOMER

354. MNXR22341_i, EC 6.2.1.3
   diphosphate(3-) + AMP + 3-[(3aS,4S,7aS)-7a-methyl-1,5-dioxo-octahydro-1H-inden-4-yl]propanoyl-CoA <=> CoA + ATP + 9,17-dioxo-1,2,3,4,10,19-hexanorandrostan-5-oate  (intracellular)
   Genes: MetaCyc_GHF1_1706_MONOMER or MetaCyc_GHF1_3641_MONOMER

355. RXN66-484
   pristanate + CoA + ATP <=> pristanoyl-CoA + diphosphate(3-) + AMP  (intracellular)
   Genes: MetaCyc_GHF1_1706_MONOMER or MetaCyc_GHF1_3641_MONOMER

356. RXN66-480
   phytenate: C20H37O2 + ATP + CoA <=> phytenoyl-CoA: C41H68N7O17P3S + AMP + diphosphate(3-)  (intracellular)
   Genes: MetaCyc_GHF1_1706_MONOMER or MetaCyc_GHF1_3641_MONOMER

357. MNXR2041_i, EC 6.2.1.2, 6.2.1.3
   diphosphate(3-) + AMP + octanoyl-CoA(4-) <=> CoA + ATP + octanoate  (intracellular)
   Genes: MetaCyc_GHF1_1706_MONOMER or MetaCyc_GHF1_3641_MONOMER

358. MNXR20704_i, EC 1.2.1.3
   H2O + octanal + NAD(+) <=> 2 H(+) + NADH(2-) + octanoate  (intracellular)
   Genes: MetaCyc_GHF1_3150_MONOMER or MetaCyc_GHF1_3292_MONOMER or MetaCyc_GHF1_3680_MONOMER or MetaCyc_GHF1_3892_MONOMER

359. 3-methyl-2-oxobutanoate:NAD+ oxidoreductase (CoA-mehtylpropanoylating) (MNXR3956_i), EC 1.2.1.25
   CoA + 3-methyl-2-oxobutanoate + NAD(+) <=> NADH(2-) + CO(2) + isobutyryl-CoA  (intracellular)
   Genes: MetaCyc_GHF1_2805_MONOMER

360. MNXR22886_i, EC 4.1.1.72
   H(+) + 3-methyl-2-oxobutanoate <=> CO(2) + isobutyraldehyde  (intracellular)
   Genes: MetaCyc_GHF1_2456_MONOMER

361. MNXR63797_i, EC 2.3.1.41
   H(+) + a myristoyl-[acp] + malonyl-CoA <=> CoA + CO(2) + a 3-oxo-palmitoyl-[acp]  (intracellular)
   Genes: MetaCyc_GHF1_231_MONOMER or MetaCyc_GHF1_589_MONOMER or MetaCyc_GHF1_621_MONOMER or MetaCyc_GHF1_1015_MONOMER or MetaCyc_GHF1_1183_MONOMER or MetaCyc_GHF1_1362_MONOMER or MetaCyc_GHF1_1701_MONOMER or MetaCyc_GHF1_1889_MONOMER or MetaCyc_GHF1_2500_MONOMER or MetaCyc_GHF1_2659_MONOMER or MetaCyc_GHF1_2684_MONOMER or MetaCyc_GHF1_2719_MONOMER or MetaCyc_GHF1_3399_MONOMER or MetaCyc_GHF1_3400_MONOMER or MetaCyc_GHF1_3644_MONOMER or MetaCyc_GHF1_4173_MONOMER or MetaCyc_GHF1_4451_MONOMER or MetaCyc_GHF1_4760_MONOMER

362. MNXR23882_i, EC 1.1.1.100
   H(+) + NADPH + a 3-oxo-palmitoyl-[acp] <=> an (R)-3-hydroxypalmitoyl-[acp] + NADP(+)  (intracellular)
   Genes: MetaCyc_GHF1_1009_MONOMER or MetaCyc_GHF1_4124_MONOMER or MetaCyc_GHF1_4586_MONOMER

363. MNXR20008_i, EC 4.2.1.59
   H2O + a trans hexadecenoyl-[acp] <=> an (R)-3-hydroxypalmitoyl-[acp]  (intracellular)

364. MNXR32099_i, EC 1.3.1.54
   H(+) + NADPH + precorrin-6A <=> NADP(+) + precorrin-6B  (intracellular)
   Genes: MetaCyc_GHF1_3224_MONOMER

365. primary_alcohol:NADP+ oxidoreductase (MNXR14636_i), EC 1.1.1.2, 1.1.1.71
   H(+) + aldehyde + NADPH <=> NADP(+) + a primary alcohol  (intracellular)
   Genes: MetaCyc_GHF1_95_MONOMER or MetaCyc_GHF1_572_MONOMER or MetaCyc_GHF1_1123_MONOMER or MetaCyc_GHF1_1166_MONOMER or MetaCyc_GHF1_1891_MONOMER or MetaCyc_GHF1_2351_MONOMER or MetaCyc_GHF1_2505_MONOMER or MetaCyc_GHF1_2876_MONOMER or MetaCyc_GHF1_3127_MONOMER or MetaCyc_GHF1_3230_MONOMER or MetaCyc_GHF1_3235_MONOMER or MetaCyc_GHF1_3250_MONOMER or MetaCyc_GHF1_3401_MONOMER or MetaCyc_GHF1_3462_MONOMER or MetaCyc_GHF1_3478_MONOMER or MetaCyc_GHF1_3851_MONOMER or MetaCyc_GHF1_4552_MONOMER

366. phosphate-monoester phosphohydrolase (MNXR56440_i), EC 3.1.3.1, 3.1.3.2
   a primary alcohol + phosphate <=> phosphate monoester (0) + H2O  (intracellular)
   Genes: MetaCyc_GHF1_4388_MONOMER or MetaCyc_GHF1_89_MONOMER or MetaCyc_GHF1_2774_MONOMER

367. alcohol:azurin oxidoreductase (MNXR37389_i), EC 1.1.9.1
   a primary alcohol + an oxidized azurin <=> aldehyde + a reduced azurin  (intracellular)
   Genes: MetaCyc_GHF1_95_MONOMER or MetaCyc_GHF1_572_MONOMER or MetaCyc_GHF1_1123_MONOMER or MetaCyc_GHF1_1166_MONOMER or MetaCyc_GHF1_1891_MONOMER or MetaCyc_GHF1_2351_MONOMER or MetaCyc_GHF1_2876_MONOMER or MetaCyc_GHF1_3127_MONOMER or MetaCyc_GHF1_3230_MONOMER or MetaCyc_GHF1_3235_MONOMER or MetaCyc_GHF1_3250_MONOMER or MetaCyc_GHF1_3401_MONOMER or MetaCyc_GHF1_3462_MONOMER or MetaCyc_GHF1_3478_MONOMER or MetaCyc_GHF1_3851_MONOMER or MetaCyc_GHF1_4552_MONOMER

368. MNXR37386_i, EC 1.1.2.7
   2 an oxidized cytochrome cL + a primary alcohol <=> 2 a reduced cytochrome cL + aldehyde  (intracellular)
   Genes: MetaCyc_GHF1_95_MONOMER or MetaCyc_GHF1_572_MONOMER or MetaCyc_GHF1_1123_MONOMER or MetaCyc_GHF1_1166_MONOMER or MetaCyc_GHF1_1891_MONOMER or MetaCyc_GHF1_2351_MONOMER or MetaCyc_GHF1_2876_MONOMER or MetaCyc_GHF1_3127_MONOMER or MetaCyc_GHF1_3230_MONOMER or MetaCyc_GHF1_3235_MONOMER or MetaCyc_GHF1_3250_MONOMER or MetaCyc_GHF1_3401_MONOMER or MetaCyc_GHF1_3462_MONOMER or MetaCyc_GHF1_3478_MONOMER or MetaCyc_GHF1_3851_MONOMER or MetaCyc_GHF1_4552_MONOMER

369. MNXR37387_i, EC 1.1.2.8
   a primary alcohol + 2 an oxidized cytochrome c550 <=> aldehyde + 2 a reduced cytochrome c550  (intracellular)
   Genes: MetaCyc_GHF1_95_MONOMER or MetaCyc_GHF1_572_MONOMER or MetaCyc_GHF1_1123_MONOMER or MetaCyc_GHF1_1166_MONOMER or MetaCyc_GHF1_1891_MONOMER or MetaCyc_GHF1_2351_MONOMER or MetaCyc_GHF1_2876_MONOMER or MetaCyc_GHF1_3127_MONOMER or MetaCyc_GHF1_3230_MONOMER or MetaCyc_GHF1_3235_MONOMER or MetaCyc_GHF1_3250_MONOMER or MetaCyc_GHF1_3401_MONOMER or MetaCyc_GHF1_3462_MONOMER or MetaCyc_GHF1_3478_MONOMER or MetaCyc_GHF1_3851_MONOMER or MetaCyc_GHF1_4552_MONOMER

370. MNXR63782_i, EC 1.4.3.4
   H2O + dioxygen + monoamine <=> hydrogen peroxide + aldehyde + an alkylamine  (intracellular)
   Genes: MetaCyc_GHF1_1151_MONOMER

371. RCH2NH2:oxygen oxidoreductase(deaminating)(flavin-containing) (MNXR56686_i), EC 1.4.3.10, 1.4.3.12, 1.4.3.21, 1.4.3.22, 1.4.3.4, 1.4.3.5, 1.4.3.8
   H2O + dioxygen + an alkylamine <=> H(+) + NH4(+) + hydrogen peroxide + aldehyde  (intracellular)
   Genes: MetaCyc_GHF1_104_MONOMER or MetaCyc_GHF1_3421_MONOMER or MetaCyc_GHF1_4060_MONOMER

372. aldehyde:NADP+ oxidoreductase (MNXR7114_i), EC 1.2.1.4, 1.2.1.5
   H2O + aldehyde + NADP(+) <=> 2 H(+) + NADPH + fatty acid anion  (intracellular)
   Genes: MetaCyc_GHF1_3150_MONOMER or MetaCyc_GHF1_3292_MONOMER or MetaCyc_GHF1_3680_MONOMER or MetaCyc_GHF1_3892_MONOMER

373. Acyl phosphate phosphohydrolase (MNXR6741_i), EC 3.6.1.7
   H(+) + fatty acid anion + phosphate <=> acyl monophosphate + H2O  (intracellular)
   Genes: MetaCyc_GHF1_2399_MONOMER

374. Monocarboxylic acid amide amidohydrolase (MNXR35946_i), EC 3.5.1.4
   H2O + monocarboxylic acid amide <=> H(+) + NH4(+) + fatty acid anion  (intracellular)
   Genes: MetaCyc_GHF1_222_MONOMER or MetaCyc_GHF1_1503_MONOMER or MetaCyc_GHF1_704_MONOMER or MetaCyc_GHF1_955_MONOMER or MetaCyc_GHF1_1699_MONOMER or MetaCyc_GHF1_1840_MONOMER or MetaCyc_GHF1_1916_MONOMER or MetaCyc_GHF1_2108_MONOMER or MetaCyc_GHF1_2149_MONOMER or MetaCyc_GHF1_2582_MONOMER or MetaCyc_GHF1_3630_MONOMER or MetaCyc_GHF1_3673_MONOMER or MetaCyc_GHF1_4103_MONOMER or MetaCyc_GHF1_4106_MONOMER

375. MNXR24226_i
   H(+) + NH4(+) <=> NH4(+)  (intracellular)

376. MNXR21397_i, EC 6.3.1.-
   H(+) + diphosphate(3-) + N-acetylmuramoyl-L-alanyl-D-isoglutaminyl-N-(β-D-asparaginyl)-L-lysyl-D-alanyl-D-alanine-diphosphoundecaprenyl-N-acetylglucosamine + AMP <=> N-acetylmuramoyl-L-alanyl-D-isoglutaminyl-N-(β-D-asparatyl)-L-lysyl-D-alanyl-D-alanine-diphosphoundecaprenyl-N-acetylglucosamine + NH4(+) + ATP  (intracellular)
   Genes: MetaCyc_GHF1_1568_MONOMER

377. RXN-14033
   alpha-aminobutyric acid + H2O <=> 2-oxobutanoate + NH4(+) + 2 H(+)  (intracellular)
   Genes: MetaCyc_GHF1_456_MONOMER

378. MNXR62280_i, EC 1.4.3.4
   H2O + dioxygen + 5-MeOT <=> NH4(+) + hydrogen peroxide + 5-methoxyindoleacetaldehyde  (intracellular)
   Genes: MetaCyc_GHF1_1151_MONOMER

379. MNXR37222_i, EC 2.5.1.61
   4 H(+) + H2O + 4 porphobilinogen(1-) <=> 4 H(+) + 4 NH4(+) + hydroxymethylbilane  (intracellular)
   Genes: MetaCyc_GHF1_4067_MONOMER

380. MNXR32575_i, EC 4.2.1.75
   H2O + uroporphyrinogen III(8-) <=> hydroxymethylbilane  (intracellular)
   Genes: MetaCyc_GHF1_320_MONOMER or MetaCyc_GHF1_1596_MONOMER

381. L-glutamate:ferredoxin oxidoreductase (deaminating) (MNXR61343_i), EC 1.4.7.1
   3 H(+) + NH4(+) + 2 reduced ferredoxin + 2-oxoglutarate <=> 2 oxidized ferredoxin + H2O + L-glutamate  (intracellular)
   Genes: MetaCyc_GHF1_864_MONOMER or MetaCyc_GHF1_1154_MONOMER or MetaCyc_GHF1_4590_MONOMER

382. MNXR37110_i, EC 6.3.2.17
   ATP + an N10-formyl-tetrahydrofolate + L-glutamate <=> ADP + an N10-formyl-tetrahydrofolate + phosphate  (intracellular)
   Genes: MetaCyc_GHF1_573_MONOMER or MetaCyc_GHF1_641_MONOMER

383. MNXR22733_i, EC 3.5.4.9
   5,10-methenyl-tetrahydropteroyl-[γ-Glu](n) + H2O <=> an N10-formyl-tetrahydrofolate  (intracellular)
   Genes: MetaCyc_GHF1_108_MONOMER

384. MNXR37935_i, EC 6.3.2.17
   a 5,10-methylene-tetrahydrofolate + ATP + L-glutamate <=> a 5,10-methylene-tetrahydrofolate + ADP + phosphate  (intracellular)
   Genes: MetaCyc_GHF1_573_MONOMER or MetaCyc_GHF1_641_MONOMER

385. MNXR37108_i, EC 6.3.2.17
   a tetrahydrofolate-glutamate + ATP + L-glutamate <=> a tetrahydrofolate-glutamate + ADP + phosphate  (intracellular)
   Genes: MetaCyc_GHF1_573_MONOMER or MetaCyc_GHF1_641_MONOMER

386. MNXR62712_i, EC 2.6.1.-
   H(+) + 2-oxoglutarate + an aminated amine donor <=> L-glutamate + a deaminated amine donor  (intracellular)

387. L-aspartate:NADP+ oxidoreductase (deaminating) (MNXR8594_i), EC 1.4.1.21
   H2O + L-aspartate(1-) + NADP(+) <=> H(+) + NH4(+) + oxaloacetate + NADPH  (intracellular)
   Genes: MetaCyc_GHF1_3151_MONOMER or MetaCyc_GHF1_148_MONOMER

388. MNXR62931_i, EC 1.4.3.19
   H(+) + 2-iminoacetate + H2O <=> NH4(+) + glyoxylate  (intracellular)

389. MNXR3074_i, EC 4.1.3.1
   D-threo-isocitrate(3-) <=> succinate(2-) + glyoxylate  (intracellular)
   Genes: MetaCyc_GHF1_4249_MONOMER

390. MNXR22522_i
   2 H2O + acetyl-CoA(4-) <=> 5 H(+) + CoA + glyoxylate  (intracellular)

391. sarcosine:oxygen oxidoreductase (deaminating) (MNXR8029_i), EC 1.4.3.19
   H2O + sarcosine + dioxygen <=> hydrogen peroxide + methylammonium + glyoxylate  (intracellular)
   Genes: MetaCyc_GHF1_1159_MONOMER or MetaCyc_GHF1_1161_MONOMER or MetaCyc_GHF1_1162_MONOMER or MetaCyc_GHF1_1978_MONOMER

392. N-ethylglycine:oxygen oxidoreductase (deaminating) (MNXR8030_i), EC 1.4.3.19
   H2O + N-ethylglycine zwitterion + dioxygen <=> hydrogen peroxide + glyoxylate + ethylamine  (intracellular)
   Genes: MetaCyc_GHF1_1978_MONOMER

393. MNXR64188_i, EC 6.2.1.4
   H(+) + CoA + succinate(2-) + GTP <=> GDP(2-) + phosphate + succinyl-CoA  (intracellular)
   Genes: MetaCyc_GHF1_282_MONOMER

394. MNXR62033_i, EC 5.4.99.2
   (R)-methylmalonyl-CoA <=> succinyl-CoA  (intracellular)
   Genes: MetaCyc_GHF1_3580_MONOMER or MetaCyc_GHF1_3582_MONOMER

395. MNXR63852_i, EC 2.3.1.61
   H(+) + a [2-oxoglutarate dehydrogenase E2 protein] N6-dihydrolipoyl-L-lysine + succinyl-CoA <=> CoA + a [2-oxoglutarate dehydrogenase E2 protein] N6-S-succinyldihydrolipoyl-L-lysine  (intracellular)
   Genes: MetaCyc_GHF1_280_MONOMER or MetaCyc_GHF1_2803_MONOMER

396. MNXR19607_i, EC 1.2.4.2
   2 H(+) + a [2-oxoglutarate dehydrogenase E2 protein] N6-lipoyl-L-lysine + 2-oxoglutarate <=> a [2-oxoglutarate dehydrogenase E2 protein] N6-S-succinyldihydrolipoyl-L-lysine + CO(2)  (intracellular)
   Genes: MetaCyc_GHF1_281_MONOMER

397. MNXR24053_i
   CO(2) + Cl(-) + protoanemonin <=> (2-chloro-5-oxo-2,5-dihydro-2-furyl)acetate  (intracellular)

398. MNXR13050_i
   H2O + (2-chloro-5-oxo-2,5-dihydro-2-furyl)acetate <=> 2 H(+) + Cl(-) + maleylacetate  (intracellular)

399. MNXR20884_i
   H(+) + 2-oxo-2H-pyran-4,6-dicarboxylate + Cl(-) <=> 6-chloro-2-hydroxy-4-carboxymuconate-6-semialdehyde  (intracellular)

400. MNXR20883_i, EC 1.13.11.8
   H(+) + 6-chloro-2-hydroxy-4-carboxymuconate-6-semialdehyde <=> dioxygen + 5-chloroprotocatechuate  (intracellular)
   Genes: MetaCyc_GHF1_1075_MONOMER or MetaCyc_GHF1_886_MONOMER or MetaCyc_GHF1_887_MONOMER or MetaCyc_GHF1_1076_MONOMER

401. MNXR22215_i
   2 Fe(2+) + 2 dioxygen <=> 2 Fe(3+) + 2 superoxide  (intracellular)

402. MNXR62621_i
   H(+) + Fe(2+) + hydrogen peroxide <=> Fe(3+) + H2O + hydroxyl  (intracellular)

403. MNXR62372_i
   H(+) + 8-oxo-dGTP <=> dGTP(3-) + hydroxyl  (intracellular)

404. MNXR62371_i
   H(+) + 8-oxo-GTP <=> GTP + hydroxyl  (intracellular)

405. superoxide:superoxide oxidoreductase (MNXR4893_i), EC 1.15.1.1
   2 H(+) + 2 superoxide <=> hydrogen peroxide + dioxygen  (intracellular)
   Genes: MetaCyc_GHF1_616_MONOMER or MetaCyc_GHF1_1697_MONOMER

406. benzoyl-CoA,NADPH:oxygen oxidoreductase (2,3-hydroxylating) (MNXR9020_i), EC 1.14.12.21
   H(+) + benzoyl-CoA + dioxygen + NADPH <=> 2,3-dihydroxy-2,3-dihydrobenzoyl-CoA(4-) + NADP(+)  (intracellular)
   Genes: MetaCyc_GHF1_4713_MONOMER

407. MNXR62624_i, EC 1.1.1.36
   H(+) + β-ketovaleryl-CoA + NADPH <=> (R)-3-hydroxyvaleryl-CoA + NADP(+)  (intracellular)

408. RXN-14014
   (4S)-4-hydroxy-2,3,4,5-tetrahydro-(2S)-dipicolinate + NADPH + H(+) <=> (S)-2,3,4,5-tetrahydrodipicolinate(2-) + NADP(+) + H2O  (intracellular)
   Genes: MetaCyc_GHF1_441_MONOMER

409. MNXR23869_i, EC 1.3.1.39
   H(+) + NADPH + a trans oct-2-enoyl-[acp] <=> NADP(+) + an octanoyl-[acp]  (intracellular)
   Genes: MetaCyc_GHF1_231_MONOMER or MetaCyc_GHF1_589_MONOMER or MetaCyc_GHF1_1015_MONOMER or MetaCyc_GHF1_1183_MONOMER or MetaCyc_GHF1_1362_MONOMER or MetaCyc_GHF1_1701_MONOMER or MetaCyc_GHF1_1889_MONOMER or MetaCyc_GHF1_2659_MONOMER or MetaCyc_GHF1_2719_MONOMER or MetaCyc_GHF1_3644_MONOMER or MetaCyc_GHF1_4451_MONOMER or MetaCyc_GHF1_4760_MONOMER

410. MNXR37882_i, EC 2.3.1.41
   CO(2) + a 3-oxo-decanoyl-[acp] + holo-[acyl-carrier protein] <=> an octanoyl-[acp] + a malonyl-[acp]  (intracellular)

411. MNXR23950_i, EC 1.3.1.9
   H(+) + NADH(2-) + a trans oct-2-enoyl-[acp] <=> an octanoyl-[acp] + NAD(+)  (intracellular)

412. Dihydrolipoamide:NAD+ oxidoreductase (MNXR55548_i), EC 1.8.1.4
   H(+) + NADH(2-) + lipoamide <=> (R)-dihydrolipoamide + NAD(+)  (intracellular)
   Genes: MetaCyc_GHF1_277_MONOMER or MetaCyc_GHF1_2801_MONOMER

413. MNXR61473_i, EC 1.8.1.4
   H(+) + NADH(2-) + a [lipoyl-carrier protein] N6-lipoyl-L-lysine <=> a [lipoyl-carrier protein] N6-dihydrolipoyl-L-lysine + NAD(+)  (intracellular)
   Genes: MetaCyc_GHF1_277_MONOMER or MetaCyc_GHF1_2801_MONOMER

414. MNXR22918_i, EC 1.8.1.4
   H(+) + NADH(2-) + an [apo BCAA dehydrogenase E2 protein] N6-lipoyl-L-lysine <=> an [apo BCAA dehydrogenase E2 protein] N6-dihydrolipoyl-L-lysine + NAD(+)  (intracellular)

415. MNXR19382_i, EC 2.3.1.168
   isobutyryl-CoA + an [apo BCAA dehydrogenase E2 protein] N6-dihydrolipoyl-L-lysine <=> an [apo BCAA dehydrogenase E2 protein] N6-S-[2-methylpropanoyl]dihydrolipoyl-L-lysine + CoA  (intracellular)

416. MNXR61463_i, EC 1.2.4.4
   H(+) + 3-methyl-2-oxobutanoate + an [apo BCAA dehydrogenase E2 protein] N6-lipoyl-L-lysine <=> an [apo BCAA dehydrogenase E2 protein] N6-S-[2-methylpropanoyl]dihydrolipoyl-L-lysine + CO(2)  (intracellular)

417. MNXR63793_i, EC 2.3.1.41
   H(+) + a hexanoyl-[acp] + malonyl-CoA <=> CoA + CO(2) + a 3-oxo-octanoyl-[acp]  (intracellular)
   Genes: MetaCyc_GHF1_231_MONOMER or MetaCyc_GHF1_589_MONOMER or MetaCyc_GHF1_621_MONOMER or MetaCyc_GHF1_1015_MONOMER or MetaCyc_GHF1_1183_MONOMER or MetaCyc_GHF1_1362_MONOMER or MetaCyc_GHF1_1701_MONOMER or MetaCyc_GHF1_1889_MONOMER or MetaCyc_GHF1_2500_MONOMER or MetaCyc_GHF1_2659_MONOMER or MetaCyc_GHF1_2684_MONOMER or MetaCyc_GHF1_2719_MONOMER or MetaCyc_GHF1_3399_MONOMER or MetaCyc_GHF1_3400_MONOMER or MetaCyc_GHF1_3644_MONOMER or MetaCyc_GHF1_4173_MONOMER or MetaCyc_GHF1_4451_MONOMER or MetaCyc_GHF1_4760_MONOMER

418. MNXR23868_i, EC 1.1.1.100
   H(+) + NADPH + a 3-oxo-octanoyl-[acp] <=> a (R)-3-hydroxyoctanoyl-[acp] + NADP(+)  (intracellular)
   Genes: MetaCyc_GHF1_1009_MONOMER or MetaCyc_GHF1_4124_MONOMER or MetaCyc_GHF1_4586_MONOMER

419. MNXR20007_i, EC 4.2.1.59
   H2O + a trans oct-2-enoyl-[acp] <=> a (R)-3-hydroxyoctanoyl-[acp]  (intracellular)

420. MNXR19616_i, EC 1.1.1.100
   H(+) + NADPH + a 3-oxoacyl-[acp] <=> NADP(+) + a (3R)-3-hydroxyacyl-[acyl-carrier protein]  (intracellular)
   Genes: MetaCyc_GHF1_1009_MONOMER or MetaCyc_GHF1_3650_MONOMER or MetaCyc_GHF1_4124_MONOMER or MetaCyc_GHF1_4586_MONOMER or MetaCyc_GHF1_231_MONOMER or MetaCyc_GHF1_589_MONOMER or MetaCyc_GHF1_1015_MONOMER or MetaCyc_GHF1_1183_MONOMER or MetaCyc_GHF1_1362_MONOMER or MetaCyc_GHF1_1701_MONOMER or MetaCyc_GHF1_1889_MONOMER or MetaCyc_GHF1_2659_MONOMER or MetaCyc_GHF1_2719_MONOMER or MetaCyc_GHF1_3644_MONOMER or MetaCyc_GHF1_4451_MONOMER or MetaCyc_GHF1_4760_MONOMER

421. MNXR19611_i, EC 4.2.1.59
   H2O + a trans-2-enoyl-[acyl-carrier protein] <=> a (3R)-3-hydroxyacyl-[acyl-carrier protein]  (intracellular)
   Genes: MetaCyc_GHF1_231_MONOMER or MetaCyc_GHF1_589_MONOMER or MetaCyc_GHF1_1015_MONOMER or MetaCyc_GHF1_1183_MONOMER or MetaCyc_GHF1_1362_MONOMER or MetaCyc_GHF1_1701_MONOMER or MetaCyc_GHF1_1889_MONOMER or MetaCyc_GHF1_2659_MONOMER or MetaCyc_GHF1_2719_MONOMER or MetaCyc_GHF1_3644_MONOMER or MetaCyc_GHF1_4451_MONOMER or MetaCyc_GHF1_4760_MONOMER

422. MNXR23872_i, EC 1.3.1.39
   H(+) + NADPH + a trans-Δ2-decenoyl-[acp] <=> NADP(+) + a decanoyl-[acp]  (intracellular)
   Genes: MetaCyc_GHF1_231_MONOMER or MetaCyc_GHF1_589_MONOMER or MetaCyc_GHF1_1015_MONOMER or MetaCyc_GHF1_1183_MONOMER or MetaCyc_GHF1_1362_MONOMER or MetaCyc_GHF1_1701_MONOMER or MetaCyc_GHF1_1889_MONOMER or MetaCyc_GHF1_2659_MONOMER or MetaCyc_GHF1_2719_MONOMER or MetaCyc_GHF1_3644_MONOMER or MetaCyc_GHF1_4451_MONOMER or MetaCyc_GHF1_4760_MONOMER

423. MNXR63795_i, EC 2.3.1.41
   H(+) + a decanoyl-[acp] + malonyl-CoA <=> CoA + CO(2) + a 3-oxo-dodecanoyl-[acp]  (intracellular)
   Genes: MetaCyc_GHF1_231_MONOMER or MetaCyc_GHF1_589_MONOMER or MetaCyc_GHF1_621_MONOMER or MetaCyc_GHF1_1015_MONOMER or MetaCyc_GHF1_1183_MONOMER or MetaCyc_GHF1_1362_MONOMER or MetaCyc_GHF1_1701_MONOMER or MetaCyc_GHF1_1889_MONOMER or MetaCyc_GHF1_2500_MONOMER or MetaCyc_GHF1_2659_MONOMER or MetaCyc_GHF1_2684_MONOMER or MetaCyc_GHF1_2719_MONOMER or MetaCyc_GHF1_3399_MONOMER or MetaCyc_GHF1_3400_MONOMER or MetaCyc_GHF1_3644_MONOMER or MetaCyc_GHF1_4173_MONOMER or MetaCyc_GHF1_4451_MONOMER or MetaCyc_GHF1_4760_MONOMER

424. MNXR23874_i, EC 1.1.1.100
   H(+) + NADPH + a 3-oxo-dodecanoyl-[acp] <=> a (R)-3-hydroxydodecanoyl-[acp] + NADP(+)  (intracellular)
   Genes: MetaCyc_GHF1_1009_MONOMER or MetaCyc_GHF1_4124_MONOMER or MetaCyc_GHF1_4586_MONOMER

425. MNXR23875_i, EC 4.2.1.59
   H2O + a trans dodec-2-enoyl-[acp] <=> a (R)-3-hydroxydodecanoyl-[acp]  (intracellular)
   Genes: MetaCyc_GHF1_231_MONOMER or MetaCyc_GHF1_589_MONOMER or MetaCyc_GHF1_1015_MONOMER or MetaCyc_GHF1_1183_MONOMER or MetaCyc_GHF1_1362_MONOMER or MetaCyc_GHF1_1701_MONOMER or MetaCyc_GHF1_1889_MONOMER or MetaCyc_GHF1_2659_MONOMER or MetaCyc_GHF1_2719_MONOMER or MetaCyc_GHF1_3644_MONOMER or MetaCyc_GHF1_4451_MONOMER or MetaCyc_GHF1_4760_MONOMER

426. MNXR23862_i, EC 1.3.1.39
   H(+) + NADPH + a crotonyl-[acp] <=> NADP(+) + a butyryl-[acp]  (intracellular)
   Genes: MetaCyc_GHF1_231_MONOMER or MetaCyc_GHF1_589_MONOMER or MetaCyc_GHF1_1015_MONOMER or MetaCyc_GHF1_1183_MONOMER or MetaCyc_GHF1_1362_MONOMER or MetaCyc_GHF1_1701_MONOMER or MetaCyc_GHF1_1889_MONOMER or MetaCyc_GHF1_2659_MONOMER or MetaCyc_GHF1_2719_MONOMER or MetaCyc_GHF1_3644_MONOMER or MetaCyc_GHF1_4451_MONOMER or MetaCyc_GHF1_4760_MONOMER

427. MNXR63792_i, EC 2.3.1.41
   H(+) + a butyryl-[acp] + malonyl-CoA <=> CoA + CO(2) + a 3-oxo-hexanoyl-[acp]  (intracellular)
   Genes: MetaCyc_GHF1_231_MONOMER or MetaCyc_GHF1_589_MONOMER or MetaCyc_GHF1_621_MONOMER or MetaCyc_GHF1_1015_MONOMER or MetaCyc_GHF1_1183_MONOMER or MetaCyc_GHF1_1362_MONOMER or MetaCyc_GHF1_1701_MONOMER or MetaCyc_GHF1_1889_MONOMER or MetaCyc_GHF1_2500_MONOMER or MetaCyc_GHF1_2659_MONOMER or MetaCyc_GHF1_2684_MONOMER or MetaCyc_GHF1_2719_MONOMER or MetaCyc_GHF1_3399_MONOMER or MetaCyc_GHF1_3400_MONOMER or MetaCyc_GHF1_3644_MONOMER or MetaCyc_GHF1_4173_MONOMER or MetaCyc_GHF1_4451_MONOMER or MetaCyc_GHF1_4760_MONOMER

428. MNXR23864_i, EC 1.1.1.100
   H(+) + NADPH + a 3-oxo-hexanoyl-[acp] <=> an (R)-3-hydroxyhexanoyl-[acp] + NADP(+)  (intracellular)
   Genes: MetaCyc_GHF1_1009_MONOMER or MetaCyc_GHF1_4124_MONOMER or MetaCyc_GHF1_4586_MONOMER

429. MNXR23865_i, EC 4.2.1.59
   H2O + a trans hex-2-enoyl-[acp] <=> an (R)-3-hydroxyhexanoyl-[acp]  (intracellular)
   Genes: MetaCyc_GHF1_231_MONOMER or MetaCyc_GHF1_589_MONOMER or MetaCyc_GHF1_1015_MONOMER or MetaCyc_GHF1_1183_MONOMER or MetaCyc_GHF1_1362_MONOMER or MetaCyc_GHF1_1701_MONOMER or MetaCyc_GHF1_1889_MONOMER or MetaCyc_GHF1_2659_MONOMER or MetaCyc_GHF1_2719_MONOMER or MetaCyc_GHF1_3644_MONOMER or MetaCyc_GHF1_4451_MONOMER or MetaCyc_GHF1_4760_MONOMER

430. MNXR23878_i, EC 1.1.1.100
   H(+) + NADPH + a 3-oxo-myristoyl-[acp] <=> NADP(+) + an (3R)-3-hydroxymyristoyl-[acp]  (intracellular)
   Genes: MetaCyc_GHF1_1009_MONOMER or MetaCyc_GHF1_4124_MONOMER or MetaCyc_GHF1_4586_MONOMER

431. MNXR38093_i, EC 2.3.1.191
   H(+) + UDP-2,3-bis(3-hydroxytetradecanoyl)-D-glucosamine(2-) + holo-[acyl-carrier protein] <=> UDP-3-O-[(3R)-3-hydroxytetradecanoyl]-D-glucosamine(1-) + an (3R)-3-hydroxymyristoyl-[acp]  (intracellular)
   Genes: MetaCyc_GHF1_2854_MONOMER

432. MNXR23879_i, EC 4.2.1.59
   H2O + a trans tetradec-2-enoyl-[acp] <=> an (3R)-3-hydroxymyristoyl-[acp]  (intracellular)
   Genes: MetaCyc_GHF1_2853_MONOMER

433. MNXR38095_i, EC 2.3.1.129
   UDP-N-acetyl-alpha-D-glucosamine(2-) + an (3R)-3-hydroxymyristoyl-[acp] <=> UDP-3-O-[(3R)-3-hydroxytetradecanoyl]-N-acetyl-alpha-D-glucosamine + holo-[acyl-carrier protein]  (intracellular)
   Genes: MetaCyc_GHF1_2852_MONOMER

434. MNXR37202_i, EC 2.3.1.-
   (KDO)2-(palmitoleoyl-myristoyl)-lipid A + holo-[acyl-carrier protein] <=> a myristoyl-[acp] + (KDO)2-(palmitoleoyl)-lipid IVA  (intracellular)

435. MNXR37201_i, EC 2.3.1.-
   holo-[acyl-carrier protein] + Kdo2-lipid A(6-) <=> (KDO)2-(lauroyl)-lipid IVA + a myristoyl-[acp]  (intracellular)

436. MNXR23880_i, EC 1.3.1.39
   H(+) + NADPH + a trans tetradec-2-enoyl-[acp] <=> NADP(+) + a myristoyl-[acp]  (intracellular)
   Genes: MetaCyc_GHF1_231_MONOMER or MetaCyc_GHF1_589_MONOMER or MetaCyc_GHF1_1015_MONOMER or MetaCyc_GHF1_1183_MONOMER or MetaCyc_GHF1_1362_MONOMER or MetaCyc_GHF1_1701_MONOMER or MetaCyc_GHF1_1889_MONOMER or MetaCyc_GHF1_2659_MONOMER or MetaCyc_GHF1_2719_MONOMER or MetaCyc_GHF1_3644_MONOMER or MetaCyc_GHF1_4451_MONOMER or MetaCyc_GHF1_4760_MONOMER

437. MNXR37885_i, EC 2.3.1.41
   CO(2) + a 3-oxo-palmitoyl-[acp] + holo-[acyl-carrier protein] <=> a myristoyl-[acp] + a malonyl-[acp]  (intracellular)
   Genes: MetaCyc_GHF1_621_MONOMER or MetaCyc_GHF1_2500_MONOMER or MetaCyc_GHF1_2684_MONOMER or MetaCyc_GHF1_3399_MONOMER or MetaCyc_GHF1_3400_MONOMER or MetaCyc_GHF1_4173_MONOMER

438. MNXR23953_i, EC 1.3.1.9
   H(+) + NADH(2-) + a trans tetradec-2-enoyl-[acp] <=> a myristoyl-[acp] + NAD(+)  (intracellular)

439. MNXR22917_i, EC 1.8.1.4
   H(+) + NADH(2-) + a [2-oxoglutarate dehydrogenase E2 protein] N6-lipoyl-L-lysine <=> a [2-oxoglutarate dehydrogenase E2 protein] N6-dihydrolipoyl-L-lysine + NAD(+)  (intracellular)

440. MNXR22324_i, EC 1.1.1.35
   H(+) + NADH(2-) + 3,22-dioxochol-4-en-24-oyl-CoA <=> NAD(+) + 22-hydroxy-3-oxochol-4-en-24-oyl-CoA  (intracellular)
   Genes: MetaCyc_GHF1_4663_MONOMER

441. MNXR21331_i, EC 1.1.1.35
   H(+) + NADH(2-) + 4-hydroxybenzoyl-acetyl-CoA <=> 3-(4-hydroxyphenyl)-3-hydroxy-propionyl-CoA + NAD(+)  (intracellular)
   Genes: MetaCyc_GHF1_4663_MONOMER

442. MNXR21330_i, EC 4.2.1.17
   H2O + 4-coumaroyl-CoA <=> 3-(4-hydroxyphenyl)-3-hydroxy-propionyl-CoA  (intracellular)
   Genes: MetaCyc_GHF1_565_MONOMER or MetaCyc_GHF1_1322_MONOMER or MetaCyc_GHF1_1705_MONOMER or MetaCyc_GHF1_1711_MONOMER or MetaCyc_GHF1_1766_MONOMER or MetaCyc_GHF1_2704_MONOMER or MetaCyc_GHF1_2738_MONOMER or MetaCyc_GHF1_3601_MONOMER or MetaCyc_GHF1_3680_MONOMER or MetaCyc_GHF1_4122_MONOMER or MetaCyc_GHF1_4513_MONOMER or MetaCyc_GHF1_112_MONOMER or MetaCyc_GHF1_563_MONOMER or MetaCyc_GHF1_714_MONOMER or MetaCyc_GHF1_1258_MONOMER or MetaCyc_GHF1_2139_MONOMER or MetaCyc_GHF1_2145_MONOMER or MetaCyc_GHF1_2148_MONOMER or MetaCyc_GHF1_3301_MONOMER or MetaCyc_GHF1_3622_MONOMER or MetaCyc_GHF1_3642_MONOMER or MetaCyc_GHF1_3646_MONOMER or MetaCyc_GHF1_3649_MONOMER or MetaCyc_GHF1_4714_MONOMER

443. MNXR62629_i, EC 1.1.1.35
   H(+) + NADH(2-) + 3-oxohexanoyl-CoA <=> (S)-3-hydroxyhexanoyl-CoA + NAD(+)  (intracellular)
   Genes: MetaCyc_GHF1_4663_MONOMER

444. MNXR62610_i, EC 1.1.1.35
   H(+) + NADH(2-) + 3-oxodecanoyl-CoA <=> (S)-3-hydroxydecanoyl-CoA + NAD(+)  (intracellular)
   Genes: MetaCyc_GHF1_4663_MONOMER